miCZ_H (jdtibochab/sensitivityAnalysis): Cysteine and methionine metabolism
Organism: an organism or community that the file does not name
10 reactions and 10 genes.

- 3-Sulfinopyruvate + H2O → HSO3 + Pyruvate in the chloroplast. 3-sulfinopyruvate hydrolase (spontaneous), chloroplast (EC 3.13.1), no gene assigned.
- 3-Sulfinopyruvate + H2O → HSO3 + Pyruvate in the mitochondria. 3-sulfinopyruvate hydrolase (spontaneous), mitochondria (EC 3.13.1), no gene assigned.
- O-Acetyl-L-serine + Thiosulfate → Acetate + H+ + S-Sulfo-L-cysteine in the cytoplasm. O3-Acetyl-L-serine acetate-lyase (adding hydrogen sulfide), cytosol (EC 2.5.1.47, 2.5.1.48), encoded by (maker_Scaffold_732-augustus-gene-0.46) or (augustus_masked_Scaffold_13-abinit-gene-0.17) or (maker_Scaffold_1404-augustus-gene-0.24) or (maker_Scaffold_338-augustus-gene-0.67) or (maker_Scaffold_86-augustus-gene-0.117) or (maker_Scaffold_1860-snap-gene-0.39).
- O-Acetyl-L-serine + Thiosulfate → Acetate + H+ + S-Sulfo-L-cysteine in the chloroplast. O3-Acetyl-L-serine acetate-lyase (adding hydrogen sulfide), chloroplast (EC 2.5.1.47, 2.5.1.48), encoded by (augustus_masked_Scaffold_13-abinit-gene-0.17) or (maker_Scaffold_1404-augustus-gene-0.24) or (maker_Scaffold_338-augustus-gene-0.67) or (maker_Scaffold_86-augustus-gene-0.117) or (maker_Scaffold_1860-snap-gene-0.39).
- 2-Oxoglutarate + L-Cysteine ⇌ L-Glutamate + Mercaptopyruvate in the mitochondria. L-Cysteine:2-oxoglutarate aminotransferase (EC 2.6.1.1), encoded by maker_Scaffold_1084-augustus-gene-0.39.
- Mercaptopyruvate + sul → H+ + Pyruvate + Thiosulfate in the mitochondria. 3-Mercaptopyruvate:cyanide sulfurtransferase (EC 2.8.1.2), encoded by maker_Scaffold_1164-augustus-gene-0.62. No references. Subcellular localization prediction methods determined that the reaction most likely takes place in the Mitochondria. High gene homology with C. variabilis were determined.
- O-Acetyl-L-serine + Thiosulfate → Acetate + H+ + S-Sulfo-L-cysteine in the mitochondria. O3-Acetyl-L-serine acetate-lyase (adding hydrogen sulfide), mitochondria (EC 2.5.1.47, 2.5.1.48), encoded by (augustus_masked_Scaffold_13-abinit-gene-0.17) or (maker_Scaffold_1404-augustus-gene-0.24) or (maker_Scaffold_338-augustus-gene-0.67) or (maker_Scaffold_86-augustus-gene-0.117).
- L-Cysteine + O-Succinyl-L-homoserine → L-Cystathionine + H+ + Succinate in the chloroplast. O-Succinyl-L-homoserine succinate-lyase (adding cysteine) (EC 2.5.1.48), encoded by maker_Scaffold_1860-snap-gene-0.39.
- Hydrogen sulfide + O-Succinyl-L-homoserine → L-Homocysteine + Succinate in the chloroplast. O-succinyl-L-homoserine succinate-lyase (adding hydrogen sulfide) (EC 2.5.1.48, 2.5.1.-), encoded by (maker_Scaffold_1860-snap-gene-0.39) or (genemark_Scaffold_366-abinit-gene-0.45) or (maker_Scaffold_501-augustus-gene-0.122).
- H2O + O-Succinyl-L-homoserine → 2-Oxobutanoate + H+ + Ammonium + Succinate in the chloroplast. O-Succinyl-L-homoserine succinate-lyase (deaminating;2-oxobutanoate-forming) (EC 2.5.1.48), encoded by maker_Scaffold_1860-snap-gene-0.39.

Genes: maker_Scaffold_732-augustus-gene-0.46, augustus_masked_Scaffold_13-abinit-gene-0.17, maker_Scaffold_1404-augustus-gene-0.24, maker_Scaffold_338-augustus-gene-0.67, maker_Scaffold_86-augustus-gene-0.117, maker_Scaffold_1860-snap-gene-0.39, maker_Scaffold_1084-augustus-gene-0.39, genemark_Scaffold_366-abinit-gene-0.45, maker_Scaffold_501-augustus-gene-0.122, maker_Scaffold_1164-augustus-gene-0.62